Reactions with no subsystem in an organism or community that the file does not name (part 106 of 119)
Subsystem of pcSecKmarx_NG (edkerk/pcSecYeastSpecies), a genome-scale metabolic model of an organism or community that the file does not name. It holds 17609 reactions and 738 genes.

16658. r_HOMO_Mgat2_peptide_translation
   887 ATP + 1774 H2O + 887 GTP + 31 Val-tRNA(Val) + 19 Ile-tRNA(Ile) + 50 Leu-tRNA(Leu) + 13 Trp-tRNA(Trp) + 7 Met-tRNA(Met) + 12 Cys-tRNA(Cys) + 14 His-tRNA(His) + 18 Tyr-tRNA(Tyr) + 26 Ala-tRNA(Ala) + 16 Asn-tRNA(Asn) + 18 Gln-tRNA(Gln) + 22 Gly-tRNA(Gly) + 28 Lys-tRNA(Lys) + 22 Phe-tRNA(Phe) + 26 Pro-tRNA(Pro) + 27 Ser-tRNA(Ser) + 19 Thr-tRNA(Thr) + 28 Asp-tRNA(Asp) + 28 s_0428 + 19 s_0748 → 1774 H+ + 887 ADP + 1774 phosphate + 887 GDP + 31 tRNA(Val), cytoplasmic + 19 tRNA(Ile), cytoplasmic + 50 tRNA(Leu), cytoplasmic + 13 tRNA(Trp), cytoplasmic + 7 tRNA(Met), cytoplasmic + 12 tRNA(Cys), cytoplasmic + 14 tRNA(His), cytoplasmic + 18 tRNA(Tyr), cytoplasmic + 26 tRNA(Ala), cytoplasmic + 16 tRNA(Asn), cytoplasmic + 18 tRNA(Gln), cytoplasmic + 22 tRNA(Gly), cytoplasmic + 28 tRNA(Lys), cytoplasmic + 22 tRNA(Phe), cytoplasmic + 26 tRNA(Pro), cytoplasmic + 27 tRNA(Ser), cytoplasmic + 19 tRNA(Thr), cytoplasmic + 28 tRNA(Asp), cytoplasmic + 28 s_1583 + 19 s_1591 + HOMO Mgat2 peptide  (cytoplasm)

16659. r_HOMO_ST3GAL3_peptide_translation
   753 ATP + 1506 H2O + 753 GTP + 25 Val-tRNA(Val) + 20 Ile-tRNA(Ile) + 45 Leu-tRNA(Leu) + 7 Trp-tRNA(Trp) + 9 Met-tRNA(Met) + 5 Cys-tRNA(Cys) + 4 His-tRNA(His) + 15 Tyr-tRNA(Tyr) + 30 Ala-tRNA(Ala) + 14 Asn-tRNA(Asn) + 8 Gln-tRNA(Gln) + 27 Gly-tRNA(Gly) + 23 Lys-tRNA(Lys) + 22 Phe-tRNA(Phe) + 19 Pro-tRNA(Pro) + 26 Ser-tRNA(Ser) + 16 Thr-tRNA(Thr) + 18 Asp-tRNA(Asp) + 23 s_0428 + 20 s_0748 → 1506 H+ + 753 ADP + 1506 phosphate + 753 GDP + 25 tRNA(Val), cytoplasmic + 20 tRNA(Ile), cytoplasmic + 45 tRNA(Leu), cytoplasmic + 7 tRNA(Trp), cytoplasmic + 9 tRNA(Met), cytoplasmic + 5 tRNA(Cys), cytoplasmic + 4 tRNA(His), cytoplasmic + 15 tRNA(Tyr), cytoplasmic + 30 tRNA(Ala), cytoplasmic + 14 tRNA(Asn), cytoplasmic + 8 tRNA(Gln), cytoplasmic + 27 tRNA(Gly), cytoplasmic + 23 tRNA(Lys), cytoplasmic + 22 tRNA(Phe), cytoplasmic + 19 tRNA(Pro), cytoplasmic + 26 tRNA(Ser), cytoplasmic + 16 tRNA(Thr), cytoplasmic + 18 tRNA(Asp), cytoplasmic + 23 s_1583 + 20 s_1591 + HOMO ST3GAL3 peptide  (cytoplasm)

16660. r_KLMA_10049_peptide_translation
   1043 ATP + 2086 H2O + 1043 GTP + 36 Val-tRNA(Val) + 28 Ile-tRNA(Ile) + 41 Leu-tRNA(Leu) + 4 Trp-tRNA(Trp) + 6 Met-tRNA(Met) + 6 Cys-tRNA(Cys) + 12 His-tRNA(His) + 25 Tyr-tRNA(Tyr) + 51 Ala-tRNA(Ala) + 20 Asn-tRNA(Asn) + 19 Gln-tRNA(Gln) + 26 Gly-tRNA(Gly) + 46 Lys-tRNA(Lys) + 27 Phe-tRNA(Phe) + 31 Pro-tRNA(Pro) + 14 Ser-tRNA(Ser) + 18 Thr-tRNA(Thr) + 39 Asp-tRNA(Asp) + 11 s_0428 + 61 s_0748 → 2086 H+ + 1043 ADP + 2086 phosphate + 1043 GDP + 36 tRNA(Val), cytoplasmic + 28 tRNA(Ile), cytoplasmic + 41 tRNA(Leu), cytoplasmic + 4 tRNA(Trp), cytoplasmic + 6 tRNA(Met), cytoplasmic + 6 tRNA(Cys), cytoplasmic + 12 tRNA(His), cytoplasmic + 25 tRNA(Tyr), cytoplasmic + 51 tRNA(Ala), cytoplasmic + 20 tRNA(Asn), cytoplasmic + 19 tRNA(Gln), cytoplasmic + 26 tRNA(Gly), cytoplasmic + 46 tRNA(Lys), cytoplasmic + 27 tRNA(Phe), cytoplasmic + 31 tRNA(Pro), cytoplasmic + 14 tRNA(Ser), cytoplasmic + 18 tRNA(Thr), cytoplasmic + 39 tRNA(Asp), cytoplasmic + 11 s_1583 + 61 s_1591 + KLMA 10049 peptide  (cytoplasm)

16661. r_KLMA_10094_peptide_translation
   697 ATP + 1394 H2O + 697 GTP + 22 Val-tRNA(Val) + 22 Ile-tRNA(Ile) + 45 Leu-tRNA(Leu) + 7 Trp-tRNA(Trp) + 9 Met-tRNA(Met) + 12 Cys-tRNA(Cys) + 13 His-tRNA(His) + 15 Tyr-tRNA(Tyr) + 19 Ala-tRNA(Ala) + 12 Asn-tRNA(Asn) + 12 Gln-tRNA(Gln) + 14 Gly-tRNA(Gly) + 16 Lys-tRNA(Lys) + 33 Phe-tRNA(Phe) + 9 Pro-tRNA(Pro) + 24 Ser-tRNA(Ser) + 15 Thr-tRNA(Thr) + 22 Asp-tRNA(Asp) + 17 s_0428 + 10 s_0748 → 1394 H+ + 697 ADP + 1394 phosphate + 697 GDP + 22 tRNA(Val), cytoplasmic + 22 tRNA(Ile), cytoplasmic + 45 tRNA(Leu), cytoplasmic + 7 tRNA(Trp), cytoplasmic + 9 tRNA(Met), cytoplasmic + 12 tRNA(Cys), cytoplasmic + 13 tRNA(His), cytoplasmic + 15 tRNA(Tyr), cytoplasmic + 19 tRNA(Ala), cytoplasmic + 12 tRNA(Asn), cytoplasmic + 12 tRNA(Gln), cytoplasmic + 14 tRNA(Gly), cytoplasmic + 16 tRNA(Lys), cytoplasmic + 33 tRNA(Phe), cytoplasmic + 9 tRNA(Pro), cytoplasmic + 24 tRNA(Ser), cytoplasmic + 15 tRNA(Thr), cytoplasmic + 22 tRNA(Asp), cytoplasmic + 17 s_1583 + 10 s_1591 + KLMA 10094 peptide  (cytoplasm)

16662. r_KLMA_10112_peptide_translation
   699 ATP + 1398 H2O + 699 GTP + 21 Val-tRNA(Val) + 22 Ile-tRNA(Ile) + 29 Leu-tRNA(Leu) + Trp-tRNA(Trp) + 11 Met-tRNA(Met) + 2 Cys-tRNA(Cys) + 2 His-tRNA(His) + 11 Tyr-tRNA(Tyr) + 15 Ala-tRNA(Ala) + 20 Asn-tRNA(Asn) + 17 Gln-tRNA(Gln) + 25 Gly-tRNA(Gly) + 34 Lys-tRNA(Lys) + 19 Phe-tRNA(Phe) + 26 Pro-tRNA(Pro) + 26 Ser-tRNA(Ser) + 12 Thr-tRNA(Thr) + 19 Asp-tRNA(Asp) + 11 s_0428 + 26 s_0748 → 1398 H+ + 699 ADP + 1398 phosphate + 699 GDP + 21 tRNA(Val), cytoplasmic + 22 tRNA(Ile), cytoplasmic + 29 tRNA(Leu), cytoplasmic + tRNA(Trp), cytoplasmic + 11 tRNA(Met), cytoplasmic + 2 tRNA(Cys), cytoplasmic + 2 tRNA(His), cytoplasmic + 11 tRNA(Tyr), cytoplasmic + 15 tRNA(Ala), cytoplasmic + 20 tRNA(Asn), cytoplasmic + 17 tRNA(Gln), cytoplasmic + 25 tRNA(Gly), cytoplasmic + 34 tRNA(Lys), cytoplasmic + 19 tRNA(Phe), cytoplasmic + 26 tRNA(Pro), cytoplasmic + 26 tRNA(Ser), cytoplasmic + 12 tRNA(Thr), cytoplasmic + 19 tRNA(Asp), cytoplasmic + 11 s_1583 + 26 s_1591 + KLMA 10112 peptide  (cytoplasm)

16663. r_KLMA_10400_peptide_translation
   433 ATP + 866 H2O + 433 GTP + 16 Val-tRNA(Val) + 11 Ile-tRNA(Ile) + 25 Leu-tRNA(Leu) + 2 Trp-tRNA(Trp) + 4 Met-tRNA(Met) + 2 His-tRNA(His) + 3 Tyr-tRNA(Tyr) + 25 Ala-tRNA(Ala) + 6 Asn-tRNA(Asn) + 8 Gln-tRNA(Gln) + 6 Gly-tRNA(Gly) + 21 Lys-tRNA(Lys) + 6 Phe-tRNA(Phe) + 18 Pro-tRNA(Pro) + 14 Ser-tRNA(Ser) + 13 Thr-tRNA(Thr) + 13 Asp-tRNA(Asp) + 6 s_0428 + 17 s_0748 → 866 H+ + 433 ADP + 866 phosphate + 433 GDP + 16 tRNA(Val), cytoplasmic + 11 tRNA(Ile), cytoplasmic + 25 tRNA(Leu), cytoplasmic + 2 tRNA(Trp), cytoplasmic + 4 tRNA(Met), cytoplasmic + 2 tRNA(His), cytoplasmic + 3 tRNA(Tyr), cytoplasmic + 25 tRNA(Ala), cytoplasmic + 6 tRNA(Asn), cytoplasmic + 8 tRNA(Gln), cytoplasmic + 6 tRNA(Gly), cytoplasmic + 21 tRNA(Lys), cytoplasmic + 6 tRNA(Phe), cytoplasmic + 18 tRNA(Pro), cytoplasmic + 14 tRNA(Ser), cytoplasmic + 13 tRNA(Thr), cytoplasmic + 13 tRNA(Asp), cytoplasmic + 6 s_1583 + 17 s_1591 + KLMA 10400 peptide  (cytoplasm)

16664. r_KLMA_10441_peptide_translation
   367 ATP + 734 H2O + 367 GTP + 12 Val-tRNA(Val) + 12 Ile-tRNA(Ile) + 23 Leu-tRNA(Leu) + 4 Trp-tRNA(Trp) + 6 Met-tRNA(Met) + 2 Cys-tRNA(Cys) + 3 His-tRNA(His) + 11 Tyr-tRNA(Tyr) + 9 Ala-tRNA(Ala) + 5 Asn-tRNA(Asn) + 10 Gln-tRNA(Gln) + 9 Gly-tRNA(Gly) + 12 Lys-tRNA(Lys) + 18 Phe-tRNA(Phe) + 7 Pro-tRNA(Pro) + 8 Ser-tRNA(Ser) + 7 Thr-tRNA(Thr) + 7 Asp-tRNA(Asp) + 9 s_0428 + 9 s_0748 → 734 H+ + 367 ADP + 734 phosphate + 367 GDP + 12 tRNA(Val), cytoplasmic + 12 tRNA(Ile), cytoplasmic + 23 tRNA(Leu), cytoplasmic + 4 tRNA(Trp), cytoplasmic + 6 tRNA(Met), cytoplasmic + 2 tRNA(Cys), cytoplasmic + 3 tRNA(His), cytoplasmic + 11 tRNA(Tyr), cytoplasmic + 9 tRNA(Ala), cytoplasmic + 5 tRNA(Asn), cytoplasmic + 10 tRNA(Gln), cytoplasmic + 9 tRNA(Gly), cytoplasmic + 12 tRNA(Lys), cytoplasmic + 18 tRNA(Phe), cytoplasmic + 7 tRNA(Pro), cytoplasmic + 8 tRNA(Ser), cytoplasmic + 7 tRNA(Thr), cytoplasmic + 7 tRNA(Asp), cytoplasmic + 9 s_1583 + 9 s_1591 + KLMA 10441 peptide  (cytoplasm)

16665. r_KLMA_10448_peptide_translation
   435 ATP + 870 H2O + 435 GTP + 19 Val-tRNA(Val) + 12 Ile-tRNA(Ile) + 20 Leu-tRNA(Leu) + 3 Trp-tRNA(Trp) + 7 Met-tRNA(Met) + 3 Cys-tRNA(Cys) + 4 His-tRNA(His) + 8 Tyr-tRNA(Tyr) + 12 Ala-tRNA(Ala) + 8 Asn-tRNA(Asn) + 15 Gln-tRNA(Gln) + 13 Gly-tRNA(Gly) + 14 Lys-tRNA(Lys) + 13 Phe-tRNA(Phe) + 3 Pro-tRNA(Pro) + 20 Ser-tRNA(Ser) + 9 Thr-tRNA(Thr) + 10 Asp-tRNA(Asp) + 12 s_0428 + 12 s_0748 → 870 H+ + 435 ADP + 870 phosphate + 435 GDP + 19 tRNA(Val), cytoplasmic + 12 tRNA(Ile), cytoplasmic + 20 tRNA(Leu), cytoplasmic + 3 tRNA(Trp), cytoplasmic + 7 tRNA(Met), cytoplasmic + 3 tRNA(Cys), cytoplasmic + 4 tRNA(His), cytoplasmic + 8 tRNA(Tyr), cytoplasmic + 12 tRNA(Ala), cytoplasmic + 8 tRNA(Asn), cytoplasmic + 15 tRNA(Gln), cytoplasmic + 13 tRNA(Gly), cytoplasmic + 14 tRNA(Lys), cytoplasmic + 13 tRNA(Phe), cytoplasmic + 3 tRNA(Pro), cytoplasmic + 20 tRNA(Ser), cytoplasmic + 9 tRNA(Thr), cytoplasmic + 10 tRNA(Asp), cytoplasmic + 12 s_1583 + 12 s_1591 + KLMA 10448 peptide  (cytoplasm)

16666. r_KLMA_10478_peptide_translation
   1261 ATP + 2522 H2O + 1261 GTP + 34 Val-tRNA(Val) + 33 Ile-tRNA(Ile) + 72 Leu-tRNA(Leu) + 10 Trp-tRNA(Trp) + 14 Met-tRNA(Met) + 8 Cys-tRNA(Cys) + 15 His-tRNA(His) + 19 Tyr-tRNA(Tyr) + 35 Ala-tRNA(Ala) + 32 Asn-tRNA(Asn) + 13 Gln-tRNA(Gln) + 29 Gly-tRNA(Gly) + 40 Lys-tRNA(Lys) + 31 Phe-tRNA(Phe) + 37 Pro-tRNA(Pro) + 63 Ser-tRNA(Ser) + 40 Thr-tRNA(Thr) + 35 Asp-tRNA(Asp) + 22 s_0428 + 48 s_0748 → 2522 H+ + 1261 ADP + 2522 phosphate + 1261 GDP + 34 tRNA(Val), cytoplasmic + 33 tRNA(Ile), cytoplasmic + 72 tRNA(Leu), cytoplasmic + 10 tRNA(Trp), cytoplasmic + 14 tRNA(Met), cytoplasmic + 8 tRNA(Cys), cytoplasmic + 15 tRNA(His), cytoplasmic + 19 tRNA(Tyr), cytoplasmic + 35 tRNA(Ala), cytoplasmic + 32 tRNA(Asn), cytoplasmic + 13 tRNA(Gln), cytoplasmic + 29 tRNA(Gly), cytoplasmic + 40 tRNA(Lys), cytoplasmic + 31 tRNA(Phe), cytoplasmic + 37 tRNA(Pro), cytoplasmic + 63 tRNA(Ser), cytoplasmic + 40 tRNA(Thr), cytoplasmic + 35 tRNA(Asp), cytoplasmic + 22 s_1583 + 48 s_1591 + KLMA 10478 peptide  (cytoplasm)

16667. r_KLMA_10480_peptide_translation
   1669 ATP + 3338 H2O + 1669 GTP + 54 Val-tRNA(Val) + 56 Ile-tRNA(Ile) + 90 Leu-tRNA(Leu) + 5 Trp-tRNA(Trp) + 13 Met-tRNA(Met) + 10 Cys-tRNA(Cys) + 15 His-tRNA(His) + 23 Tyr-tRNA(Tyr) + 58 Ala-tRNA(Ala) + 42 Asn-tRNA(Asn) + 28 Gln-tRNA(Gln) + 15 Gly-tRNA(Gly) + 49 Lys-tRNA(Lys) + 34 Phe-tRNA(Phe) + 34 Pro-tRNA(Pro) + 95 Ser-tRNA(Ser) + 33 Thr-tRNA(Thr) + 73 Asp-tRNA(Asp) + 39 s_0428 + 68 s_0748 → 3338 H+ + 1669 ADP + 3338 phosphate + 1669 GDP + 54 tRNA(Val), cytoplasmic + 56 tRNA(Ile), cytoplasmic + 90 tRNA(Leu), cytoplasmic + 5 tRNA(Trp), cytoplasmic + 13 tRNA(Met), cytoplasmic + 10 tRNA(Cys), cytoplasmic + 15 tRNA(His), cytoplasmic + 23 tRNA(Tyr), cytoplasmic + 58 tRNA(Ala), cytoplasmic + 42 tRNA(Asn), cytoplasmic + 28 tRNA(Gln), cytoplasmic + 15 tRNA(Gly), cytoplasmic + 49 tRNA(Lys), cytoplasmic + 34 tRNA(Phe), cytoplasmic + 34 tRNA(Pro), cytoplasmic + 95 tRNA(Ser), cytoplasmic + 33 tRNA(Thr), cytoplasmic + 73 tRNA(Asp), cytoplasmic + 39 s_1583 + 68 s_1591 + KLMA 10480 peptide  (cytoplasm)

16668. r_KLMA_10548_peptide_translation
   1961 ATP + 3922 H2O + 1961 GTP + 73 Val-tRNA(Val) + 84 Ile-tRNA(Ile) + 102 Leu-tRNA(Leu) + 27 Trp-tRNA(Trp) + 26 Met-tRNA(Met) + 9 Cys-tRNA(Cys) + 28 His-tRNA(His) + 46 Tyr-tRNA(Tyr) + 54 Ala-tRNA(Ala) + 33 Asn-tRNA(Asn) + 24 Gln-tRNA(Gln) + 47 Gly-tRNA(Gly) + 33 Lys-tRNA(Lys) + 59 Phe-tRNA(Phe) + 43 Pro-tRNA(Pro) + 72 Ser-tRNA(Ser) + 76 Thr-tRNA(Thr) + 56 Asp-tRNA(Asp) + 34 s_0428 + 54 s_0748 → 3922 H+ + 1961 ADP + 3922 phosphate + 1961 GDP + 73 tRNA(Val), cytoplasmic + 84 tRNA(Ile), cytoplasmic + 102 tRNA(Leu), cytoplasmic + 27 tRNA(Trp), cytoplasmic + 26 tRNA(Met), cytoplasmic + 9 tRNA(Cys), cytoplasmic + 28 tRNA(His), cytoplasmic + 46 tRNA(Tyr), cytoplasmic + 54 tRNA(Ala), cytoplasmic + 33 tRNA(Asn), cytoplasmic + 24 tRNA(Gln), cytoplasmic + 47 tRNA(Gly), cytoplasmic + 33 tRNA(Lys), cytoplasmic + 59 tRNA(Phe), cytoplasmic + 43 tRNA(Pro), cytoplasmic + 72 tRNA(Ser), cytoplasmic + 76 tRNA(Thr), cytoplasmic + 56 tRNA(Asp), cytoplasmic + 34 s_1583 + 54 s_1591 + KLMA 10548 peptide  (cytoplasm)

16669. r_KLMA_10585_peptide_translation
   777 ATP + 1554 H2O + 777 GTP + 14 Val-tRNA(Val) + 11 Ile-tRNA(Ile) + 24 Leu-tRNA(Leu) + Trp-tRNA(Trp) + 17 Met-tRNA(Met) + 4 His-tRNA(His) + 4 Tyr-tRNA(Tyr) + 52 Ala-tRNA(Ala) + 25 Asn-tRNA(Asn) + 27 Gln-tRNA(Gln) + 50 Gly-tRNA(Gly) + 8 Lys-tRNA(Lys) + 18 Phe-tRNA(Phe) + 25 Pro-tRNA(Pro) + 41 Ser-tRNA(Ser) + 17 Thr-tRNA(Thr) + 19 Asp-tRNA(Asp) + 15 s_0428 + 16 s_0748 → 1554 H+ + 777 ADP + 1554 phosphate + 777 GDP + 14 tRNA(Val), cytoplasmic + 11 tRNA(Ile), cytoplasmic + 24 tRNA(Leu), cytoplasmic + tRNA(Trp), cytoplasmic + 17 tRNA(Met), cytoplasmic + 4 tRNA(His), cytoplasmic + 4 tRNA(Tyr), cytoplasmic + 52 tRNA(Ala), cytoplasmic + 25 tRNA(Asn), cytoplasmic + 27 tRNA(Gln), cytoplasmic + 50 tRNA(Gly), cytoplasmic + 8 tRNA(Lys), cytoplasmic + 18 tRNA(Phe), cytoplasmic + 25 tRNA(Pro), cytoplasmic + 41 tRNA(Ser), cytoplasmic + 17 tRNA(Thr), cytoplasmic + 19 tRNA(Asp), cytoplasmic + 15 s_1583 + 16 s_1591 + KLMA 10585 peptide  (cytoplasm)

16670. r_KLMA_10588_peptide_translation
   553 ATP + 1106 H2O + 553 GTP + 18 Val-tRNA(Val) + 16 Ile-tRNA(Ile) + 20 Leu-tRNA(Leu) + 9 Met-tRNA(Met) + 2 Cys-tRNA(Cys) + 7 His-tRNA(His) + 5 Tyr-tRNA(Tyr) + 20 Ala-tRNA(Ala) + 7 Asn-tRNA(Asn) + 16 Gln-tRNA(Gln) + 19 Gly-tRNA(Gly) + 23 Lys-tRNA(Lys) + 10 Phe-tRNA(Phe) + 24 Pro-tRNA(Pro) + 19 Ser-tRNA(Ser) + 10 Thr-tRNA(Thr) + 17 Asp-tRNA(Asp) + 14 s_0428 + 20 s_0748 → 1106 H+ + 553 ADP + 1106 phosphate + 553 GDP + 18 tRNA(Val), cytoplasmic + 16 tRNA(Ile), cytoplasmic + 20 tRNA(Leu), cytoplasmic + 9 tRNA(Met), cytoplasmic + 2 tRNA(Cys), cytoplasmic + 7 tRNA(His), cytoplasmic + 5 tRNA(Tyr), cytoplasmic + 20 tRNA(Ala), cytoplasmic + 7 tRNA(Asn), cytoplasmic + 16 tRNA(Gln), cytoplasmic + 19 tRNA(Gly), cytoplasmic + 23 tRNA(Lys), cytoplasmic + 10 tRNA(Phe), cytoplasmic + 24 tRNA(Pro), cytoplasmic + 19 tRNA(Ser), cytoplasmic + 10 tRNA(Thr), cytoplasmic + 17 tRNA(Asp), cytoplasmic + 14 s_1583 + 20 s_1591 + KLMA 10588 peptide  (cytoplasm)

16671. r_KLMA_10618_peptide_translation
   341 ATP + 682 H2O + 341 GTP + 11 Val-tRNA(Val) + 10 Ile-tRNA(Ile) + 17 Leu-tRNA(Leu) + 3 Trp-tRNA(Trp) + 2 Met-tRNA(Met) + Cys-tRNA(Cys) + 2 His-tRNA(His) + 10 Tyr-tRNA(Tyr) + 10 Ala-tRNA(Ala) + 8 Asn-tRNA(Asn) + 12 Gln-tRNA(Gln) + 8 Gly-tRNA(Gly) + 18 Lys-tRNA(Lys) + 14 Phe-tRNA(Phe) + 2 Pro-tRNA(Pro) + 13 Ser-tRNA(Ser) + 10 Thr-tRNA(Thr) + 4 Asp-tRNA(Asp) + 3 s_0428 + 12 s_0748 → 682 H+ + 341 ADP + 682 phosphate + 341 GDP + 11 tRNA(Val), cytoplasmic + 10 tRNA(Ile), cytoplasmic + 17 tRNA(Leu), cytoplasmic + 3 tRNA(Trp), cytoplasmic + 2 tRNA(Met), cytoplasmic + tRNA(Cys), cytoplasmic + 2 tRNA(His), cytoplasmic + 10 tRNA(Tyr), cytoplasmic + 10 tRNA(Ala), cytoplasmic + 8 tRNA(Asn), cytoplasmic + 12 tRNA(Gln), cytoplasmic + 8 tRNA(Gly), cytoplasmic + 18 tRNA(Lys), cytoplasmic + 14 tRNA(Phe), cytoplasmic + 2 tRNA(Pro), cytoplasmic + 13 tRNA(Ser), cytoplasmic + 10 tRNA(Thr), cytoplasmic + 4 tRNA(Asp), cytoplasmic + 3 s_1583 + 12 s_1591 + KLMA 10618 peptide  (cytoplasm)

16672. r_KLMA_10706_peptide_translation
   781 ATP + 1562 H2O + 781 GTP + 20 Val-tRNA(Val) + 18 Ile-tRNA(Ile) + 31 Leu-tRNA(Leu) + 11 Met-tRNA(Met) + 4 Cys-tRNA(Cys) + 8 His-tRNA(His) + 6 Tyr-tRNA(Tyr) + 49 Ala-tRNA(Ala) + 18 Asn-tRNA(Asn) + 22 Gln-tRNA(Gln) + 23 Gly-tRNA(Gly) + 16 Lys-tRNA(Lys) + 11 Phe-tRNA(Phe) + 18 Pro-tRNA(Pro) + 27 Ser-tRNA(Ser) + 29 Thr-tRNA(Thr) + 23 Asp-tRNA(Asp) + 13 s_0428 + 43 s_0748 → 1562 H+ + 781 ADP + 1562 phosphate + 781 GDP + 20 tRNA(Val), cytoplasmic + 18 tRNA(Ile), cytoplasmic + 31 tRNA(Leu), cytoplasmic + 11 tRNA(Met), cytoplasmic + 4 tRNA(Cys), cytoplasmic + 8 tRNA(His), cytoplasmic + 6 tRNA(Tyr), cytoplasmic + 49 tRNA(Ala), cytoplasmic + 18 tRNA(Asn), cytoplasmic + 22 tRNA(Gln), cytoplasmic + 23 tRNA(Gly), cytoplasmic + 16 tRNA(Lys), cytoplasmic + 11 tRNA(Phe), cytoplasmic + 18 tRNA(Pro), cytoplasmic + 27 tRNA(Ser), cytoplasmic + 29 tRNA(Thr), cytoplasmic + 23 tRNA(Asp), cytoplasmic + 13 s_1583 + 43 s_1591 + KLMA 10706 peptide  (cytoplasm)

16673. r_KLMA_10729_peptide_translation
   2757 ATP + 5514 H2O + 2757 GTP + 88 Val-tRNA(Val) + 114 Ile-tRNA(Ile) + 177 Leu-tRNA(Leu) + 9 Trp-tRNA(Trp) + 19 Met-tRNA(Met) + 19 Cys-tRNA(Cys) + 24 His-tRNA(His) + 37 Tyr-tRNA(Tyr) + 72 Ala-tRNA(Ala) + 81 Asn-tRNA(Asn) + 54 Gln-tRNA(Gln) + 50 Gly-tRNA(Gly) + 95 Lys-tRNA(Lys) + 63 Phe-tRNA(Phe) + 50 Pro-tRNA(Pro) + 124 Ser-tRNA(Ser) + 64 Thr-tRNA(Thr) + 108 Asp-tRNA(Asp) + 40 s_0428 + 90 s_0748 → 5514 H+ + 2757 ADP + 5514 phosphate + 2757 GDP + 88 tRNA(Val), cytoplasmic + 114 tRNA(Ile), cytoplasmic + 177 tRNA(Leu), cytoplasmic + 9 tRNA(Trp), cytoplasmic + 19 tRNA(Met), cytoplasmic + 19 tRNA(Cys), cytoplasmic + 24 tRNA(His), cytoplasmic + 37 tRNA(Tyr), cytoplasmic + 72 tRNA(Ala), cytoplasmic + 81 tRNA(Asn), cytoplasmic + 54 tRNA(Gln), cytoplasmic + 50 tRNA(Gly), cytoplasmic + 95 tRNA(Lys), cytoplasmic + 63 tRNA(Phe), cytoplasmic + 50 tRNA(Pro), cytoplasmic + 124 tRNA(Ser), cytoplasmic + 64 tRNA(Thr), cytoplasmic + 108 tRNA(Asp), cytoplasmic + 40 s_1583 + 90 s_1591 + KLMA 10729 peptide  (cytoplasm)

16674. r_KLMA_10751_peptide_translation
   381 ATP + 762 H2O + 381 GTP + 10 Val-tRNA(Val) + 18 Ile-tRNA(Ile) + 29 Leu-tRNA(Leu) + 7 Trp-tRNA(Trp) + 7 Met-tRNA(Met) + 5 His-tRNA(His) + 15 Tyr-tRNA(Tyr) + 8 Ala-tRNA(Ala) + 4 Asn-tRNA(Asn) + 6 Gln-tRNA(Gln) + 12 Gly-tRNA(Gly) + 9 Lys-tRNA(Lys) + 9 Phe-tRNA(Phe) + 6 Pro-tRNA(Pro) + 15 Ser-tRNA(Ser) + 9 Thr-tRNA(Thr) + 8 Asp-tRNA(Asp) + 7 s_0428 + 6 s_0748 → 762 H+ + 381 ADP + 762 phosphate + 381 GDP + 10 tRNA(Val), cytoplasmic + 18 tRNA(Ile), cytoplasmic + 29 tRNA(Leu), cytoplasmic + 7 tRNA(Trp), cytoplasmic + 7 tRNA(Met), cytoplasmic + 5 tRNA(His), cytoplasmic + 15 tRNA(Tyr), cytoplasmic + 8 tRNA(Ala), cytoplasmic + 4 tRNA(Asn), cytoplasmic + 6 tRNA(Gln), cytoplasmic + 12 tRNA(Gly), cytoplasmic + 9 tRNA(Lys), cytoplasmic + 9 tRNA(Phe), cytoplasmic + 6 tRNA(Pro), cytoplasmic + 15 tRNA(Ser), cytoplasmic + 9 tRNA(Thr), cytoplasmic + 8 tRNA(Asp), cytoplasmic + 7 s_1583 + 6 s_1591 + KLMA 10751 peptide  (cytoplasm)

16675. r_KLMA_10779_peptide_translation
   4711 ATP + 9422 H2O + 4711 GTP + 158 Val-tRNA(Val) + 112 Ile-tRNA(Ile) + 159 Leu-tRNA(Leu) + 14 Trp-tRNA(Trp) + 30 Met-tRNA(Met) + Cys-tRNA(Cys) + 66 His-tRNA(His) + 61 Tyr-tRNA(Tyr) + 139 Ala-tRNA(Ala) + 155 Asn-tRNA(Asn) + 133 Gln-tRNA(Gln) + 90 Gly-tRNA(Gly) + 140 Lys-tRNA(Lys) + 54 Phe-tRNA(Phe) + 212 Pro-tRNA(Pro) + 305 Ser-tRNA(Ser) + 131 Thr-tRNA(Thr) + 128 Asp-tRNA(Asp) + 63 s_0428 + 204 s_0748 → 9422 H+ + 4711 ADP + 9422 phosphate + 4711 GDP + 158 tRNA(Val), cytoplasmic + 112 tRNA(Ile), cytoplasmic + 159 tRNA(Leu), cytoplasmic + 14 tRNA(Trp), cytoplasmic + 30 tRNA(Met), cytoplasmic + tRNA(Cys), cytoplasmic + 66 tRNA(His), cytoplasmic + 61 tRNA(Tyr), cytoplasmic + 139 tRNA(Ala), cytoplasmic + 155 tRNA(Asn), cytoplasmic + 133 tRNA(Gln), cytoplasmic + 90 tRNA(Gly), cytoplasmic + 140 tRNA(Lys), cytoplasmic + 54 tRNA(Phe), cytoplasmic + 212 tRNA(Pro), cytoplasmic + 305 tRNA(Ser), cytoplasmic + 131 tRNA(Thr), cytoplasmic + 128 tRNA(Asp), cytoplasmic + 63 s_1583 + 204 s_1591 + KLMA 10779 peptide  (cytoplasm)

16676. r_KLMA_10793_peptide_translation
   495 ATP + 990 H2O + 495 GTP + 14 Val-tRNA(Val) + 13 Ile-tRNA(Ile) + 32 Leu-tRNA(Leu) + 4 Trp-tRNA(Trp) + 4 Met-tRNA(Met) + 4 Cys-tRNA(Cys) + 5 His-tRNA(His) + 14 Tyr-tRNA(Tyr) + 15 Ala-tRNA(Ala) + 8 Asn-tRNA(Asn) + 9 Gln-tRNA(Gln) + 12 Gly-tRNA(Gly) + 25 Lys-tRNA(Lys) + 15 Phe-tRNA(Phe) + 15 Pro-tRNA(Pro) + 19 Ser-tRNA(Ser) + 7 Thr-tRNA(Thr) + 10 Asp-tRNA(Asp) + 11 s_0428 + 11 s_0748 → 990 H+ + 495 ADP + 990 phosphate + 495 GDP + 14 tRNA(Val), cytoplasmic + 13 tRNA(Ile), cytoplasmic + 32 tRNA(Leu), cytoplasmic + 4 tRNA(Trp), cytoplasmic + 4 tRNA(Met), cytoplasmic + 4 tRNA(Cys), cytoplasmic + 5 tRNA(His), cytoplasmic + 14 tRNA(Tyr), cytoplasmic + 15 tRNA(Ala), cytoplasmic + 8 tRNA(Asn), cytoplasmic + 9 tRNA(Gln), cytoplasmic + 12 tRNA(Gly), cytoplasmic + 25 tRNA(Lys), cytoplasmic + 15 tRNA(Phe), cytoplasmic + 15 tRNA(Pro), cytoplasmic + 19 tRNA(Ser), cytoplasmic + 7 tRNA(Thr), cytoplasmic + 10 tRNA(Asp), cytoplasmic + 11 s_1583 + 11 s_1591 + KLMA 10793 peptide  (cytoplasm)

16677. r_KLMA_10796_peptide_translation
   711 ATP + 1422 H2O + 711 GTP + 13 Val-tRNA(Val) + 14 Ile-tRNA(Ile) + 36 Leu-tRNA(Leu) + 10 Trp-tRNA(Trp) + 6 Met-tRNA(Met) + 12 Cys-tRNA(Cys) + 5 His-tRNA(His) + 20 Tyr-tRNA(Tyr) + 14 Ala-tRNA(Ala) + 23 Asn-tRNA(Asn) + 15 Gln-tRNA(Gln) + 17 Gly-tRNA(Gly) + 25 Lys-tRNA(Lys) + 15 Phe-tRNA(Phe) + 7 Pro-tRNA(Pro) + 28 Ser-tRNA(Ser) + 17 Thr-tRNA(Thr) + 27 Asp-tRNA(Asp) + 22 s_0428 + 29 s_0748 → 1422 H+ + 711 ADP + 1422 phosphate + 711 GDP + 13 tRNA(Val), cytoplasmic + 14 tRNA(Ile), cytoplasmic + 36 tRNA(Leu), cytoplasmic + 10 tRNA(Trp), cytoplasmic + 6 tRNA(Met), cytoplasmic + 12 tRNA(Cys), cytoplasmic + 5 tRNA(His), cytoplasmic + 20 tRNA(Tyr), cytoplasmic + 14 tRNA(Ala), cytoplasmic + 23 tRNA(Asn), cytoplasmic + 15 tRNA(Gln), cytoplasmic + 17 tRNA(Gly), cytoplasmic + 25 tRNA(Lys), cytoplasmic + 15 tRNA(Phe), cytoplasmic + 7 tRNA(Pro), cytoplasmic + 28 tRNA(Ser), cytoplasmic + 17 tRNA(Thr), cytoplasmic + 27 tRNA(Asp), cytoplasmic + 22 s_1583 + 29 s_1591 + KLMA 10796 peptide  (cytoplasm)

16678. r_KLMA_10812_peptide_translation
   1195 ATP + 2390 H2O + 1195 GTP + 35 Val-tRNA(Val) + 29 Ile-tRNA(Ile) + 55 Leu-tRNA(Leu) + 8 Trp-tRNA(Trp) + 15 Met-tRNA(Met) + 9 Cys-tRNA(Cys) + 25 His-tRNA(His) + 19 Tyr-tRNA(Tyr) + 33 Ala-tRNA(Ala) + 27 Asn-tRNA(Asn) + 33 Gln-tRNA(Gln) + 37 Gly-tRNA(Gly) + 33 Lys-tRNA(Lys) + 22 Phe-tRNA(Phe) + 26 Pro-tRNA(Pro) + 57 Ser-tRNA(Ser) + 42 Thr-tRNA(Thr) + 29 Asp-tRNA(Asp) + 22 s_0428 + 41 s_0748 → 2390 H+ + 1195 ADP + 2390 phosphate + 1195 GDP + 35 tRNA(Val), cytoplasmic + 29 tRNA(Ile), cytoplasmic + 55 tRNA(Leu), cytoplasmic + 8 tRNA(Trp), cytoplasmic + 15 tRNA(Met), cytoplasmic + 9 tRNA(Cys), cytoplasmic + 25 tRNA(His), cytoplasmic + 19 tRNA(Tyr), cytoplasmic + 33 tRNA(Ala), cytoplasmic + 27 tRNA(Asn), cytoplasmic + 33 tRNA(Gln), cytoplasmic + 37 tRNA(Gly), cytoplasmic + 33 tRNA(Lys), cytoplasmic + 22 tRNA(Phe), cytoplasmic + 26 tRNA(Pro), cytoplasmic + 57 tRNA(Ser), cytoplasmic + 42 tRNA(Thr), cytoplasmic + 29 tRNA(Asp), cytoplasmic + 22 s_1583 + 41 s_1591 + KLMA 10812 peptide  (cytoplasm)

16679. r_KLMA_20068_peptide_translation
   405 ATP + 810 H2O + 405 GTP + 12 Val-tRNA(Val) + 7 Ile-tRNA(Ile) + 14 Leu-tRNA(Leu) + 2 Trp-tRNA(Trp) + 8 Met-tRNA(Met) + 3 His-tRNA(His) + 5 Tyr-tRNA(Tyr) + 12 Ala-tRNA(Ala) + 12 Asn-tRNA(Asn) + 10 Gln-tRNA(Gln) + 14 Gly-tRNA(Gly) + 11 Lys-tRNA(Lys) + 5 Phe-tRNA(Phe) + 12 Pro-tRNA(Pro) + 23 Ser-tRNA(Ser) + 12 Thr-tRNA(Thr) + 11 Asp-tRNA(Asp) + 15 s_0428 + 14 s_0748 → 810 H+ + 405 ADP + 810 phosphate + 405 GDP + 12 tRNA(Val), cytoplasmic + 7 tRNA(Ile), cytoplasmic + 14 tRNA(Leu), cytoplasmic + 2 tRNA(Trp), cytoplasmic + 8 tRNA(Met), cytoplasmic + 3 tRNA(His), cytoplasmic + 5 tRNA(Tyr), cytoplasmic + 12 tRNA(Ala), cytoplasmic + 12 tRNA(Asn), cytoplasmic + 10 tRNA(Gln), cytoplasmic + 14 tRNA(Gly), cytoplasmic + 11 tRNA(Lys), cytoplasmic + 5 tRNA(Phe), cytoplasmic + 12 tRNA(Pro), cytoplasmic + 23 tRNA(Ser), cytoplasmic + 12 tRNA(Thr), cytoplasmic + 11 tRNA(Asp), cytoplasmic + 15 s_1583 + 14 s_1591 + KLMA 20068 peptide  (cytoplasm)

16680. r_KLMA_20078_peptide_translation
   1443 ATP + 2886 H2O + 1443 GTP + 40 Val-tRNA(Val) + 36 Ile-tRNA(Ile) + 81 Leu-tRNA(Leu) + 4 Trp-tRNA(Trp) + 24 Met-tRNA(Met) + 5 Cys-tRNA(Cys) + 12 His-tRNA(His) + 11 Tyr-tRNA(Tyr) + 39 Ala-tRNA(Ala) + 44 Asn-tRNA(Asn) + 46 Gln-tRNA(Gln) + 21 Gly-tRNA(Gly) + 54 Lys-tRNA(Lys) + 24 Phe-tRNA(Phe) + 23 Pro-tRNA(Pro) + 79 Ser-tRNA(Ser) + 46 Thr-tRNA(Thr) + 44 Asp-tRNA(Asp) + 44 s_0428 + 44 s_0748 → 2886 H+ + 1443 ADP + 2886 phosphate + 1443 GDP + 40 tRNA(Val), cytoplasmic + 36 tRNA(Ile), cytoplasmic + 81 tRNA(Leu), cytoplasmic + 4 tRNA(Trp), cytoplasmic + 24 tRNA(Met), cytoplasmic + 5 tRNA(Cys), cytoplasmic + 12 tRNA(His), cytoplasmic + 11 tRNA(Tyr), cytoplasmic + 39 tRNA(Ala), cytoplasmic + 44 tRNA(Asn), cytoplasmic + 46 tRNA(Gln), cytoplasmic + 21 tRNA(Gly), cytoplasmic + 54 tRNA(Lys), cytoplasmic + 24 tRNA(Phe), cytoplasmic + 23 tRNA(Pro), cytoplasmic + 79 tRNA(Ser), cytoplasmic + 46 tRNA(Thr), cytoplasmic + 44 tRNA(Asp), cytoplasmic + 44 s_1583 + 44 s_1591 + KLMA 20078 peptide  (cytoplasm)

16681. r_KLMA_20081_peptide_translation
   1971 ATP + 3942 H2O + 1971 GTP + 51 Val-tRNA(Val) + 59 Ile-tRNA(Ile) + 120 Leu-tRNA(Leu) + 9 Trp-tRNA(Trp) + 24 Met-tRNA(Met) + 6 Cys-tRNA(Cys) + 23 His-tRNA(His) + 25 Tyr-tRNA(Tyr) + 58 Ala-tRNA(Ala) + 62 Asn-tRNA(Asn) + 40 Gln-tRNA(Gln) + 33 Gly-tRNA(Gly) + 74 Lys-tRNA(Lys) + 55 Phe-tRNA(Phe) + 19 Pro-tRNA(Pro) + 90 Ser-tRNA(Ser) + 69 Thr-tRNA(Thr) + 63 Asp-tRNA(Asp) + 34 s_0428 + 71 s_0748 → 3942 H+ + 1971 ADP + 3942 phosphate + 1971 GDP + 51 tRNA(Val), cytoplasmic + 59 tRNA(Ile), cytoplasmic + 120 tRNA(Leu), cytoplasmic + 9 tRNA(Trp), cytoplasmic + 24 tRNA(Met), cytoplasmic + 6 tRNA(Cys), cytoplasmic + 23 tRNA(His), cytoplasmic + 25 tRNA(Tyr), cytoplasmic + 58 tRNA(Ala), cytoplasmic + 62 tRNA(Asn), cytoplasmic + 40 tRNA(Gln), cytoplasmic + 33 tRNA(Gly), cytoplasmic + 74 tRNA(Lys), cytoplasmic + 55 tRNA(Phe), cytoplasmic + 19 tRNA(Pro), cytoplasmic + 90 tRNA(Ser), cytoplasmic + 69 tRNA(Thr), cytoplasmic + 63 tRNA(Asp), cytoplasmic + 34 s_1583 + 71 s_1591 + KLMA 20081 peptide  (cytoplasm)

16682. r_KLMA_20264_peptide_translation
   3311 ATP + 6622 H2O + 3311 GTP + 120 Val-tRNA(Val) + 122 Ile-tRNA(Ile) + 196 Leu-tRNA(Leu) + 13 Trp-tRNA(Trp) + 16 Met-tRNA(Met) + 12 Cys-tRNA(Cys) + 28 His-tRNA(His) + 70 Tyr-tRNA(Tyr) + 127 Ala-tRNA(Ala) + 114 Asn-tRNA(Asn) + 71 Gln-tRNA(Gln) + 62 Gly-tRNA(Gly) + 115 Lys-tRNA(Lys) + 73 Phe-tRNA(Phe) + 55 Pro-tRNA(Pro) + 105 Ser-tRNA(Ser) + 83 Thr-tRNA(Thr) + 98 Asp-tRNA(Asp) + 52 s_0428 + 123 s_0748 → 6622 H+ + 3311 ADP + 6622 phosphate + 3311 GDP + 120 tRNA(Val), cytoplasmic + 122 tRNA(Ile), cytoplasmic + 196 tRNA(Leu), cytoplasmic + 13 tRNA(Trp), cytoplasmic + 16 tRNA(Met), cytoplasmic + 12 tRNA(Cys), cytoplasmic + 28 tRNA(His), cytoplasmic + 70 tRNA(Tyr), cytoplasmic + 127 tRNA(Ala), cytoplasmic + 114 tRNA(Asn), cytoplasmic + 71 tRNA(Gln), cytoplasmic + 62 tRNA(Gly), cytoplasmic + 115 tRNA(Lys), cytoplasmic + 73 tRNA(Phe), cytoplasmic + 55 tRNA(Pro), cytoplasmic + 105 tRNA(Ser), cytoplasmic + 83 tRNA(Thr), cytoplasmic + 98 tRNA(Asp), cytoplasmic + 52 s_1583 + 123 s_1591 + KLMA 20264 peptide  (cytoplasm)

16683. r_KLMA_20353_peptide_translation
   835 ATP + 1670 H2O + 835 GTP + 30 Val-tRNA(Val) + 29 Ile-tRNA(Ile) + 40 Leu-tRNA(Leu) + 5 Trp-tRNA(Trp) + 6 Met-tRNA(Met) + 4 Cys-tRNA(Cys) + 8 His-tRNA(His) + 10 Tyr-tRNA(Tyr) + 21 Ala-tRNA(Ala) + 30 Asn-tRNA(Asn) + 15 Gln-tRNA(Gln) + 10 Gly-tRNA(Gly) + 34 Lys-tRNA(Lys) + 21 Phe-tRNA(Phe) + 14 Pro-tRNA(Pro) + 32 Ser-tRNA(Ser) + 15 Thr-tRNA(Thr) + 29 Asp-tRNA(Asp) + 18 s_0428 + 46 s_0748 → 1670 H+ + 835 ADP + 1670 phosphate + 835 GDP + 30 tRNA(Val), cytoplasmic + 29 tRNA(Ile), cytoplasmic + 40 tRNA(Leu), cytoplasmic + 5 tRNA(Trp), cytoplasmic + 6 tRNA(Met), cytoplasmic + 4 tRNA(Cys), cytoplasmic + 8 tRNA(His), cytoplasmic + 10 tRNA(Tyr), cytoplasmic + 21 tRNA(Ala), cytoplasmic + 30 tRNA(Asn), cytoplasmic + 15 tRNA(Gln), cytoplasmic + 10 tRNA(Gly), cytoplasmic + 34 tRNA(Lys), cytoplasmic + 21 tRNA(Phe), cytoplasmic + 14 tRNA(Pro), cytoplasmic + 32 tRNA(Ser), cytoplasmic + 15 tRNA(Thr), cytoplasmic + 29 tRNA(Asp), cytoplasmic + 18 s_1583 + 46 s_1591 + KLMA 20353 peptide  (cytoplasm)

16684. r_KLMA_20382_peptide_translation
   533 ATP + 1066 H2O + 533 GTP + 22 Val-tRNA(Val) + 16 Ile-tRNA(Ile) + 35 Leu-tRNA(Leu) + Trp-tRNA(Trp) + 2 Met-tRNA(Met) + 2 Cys-tRNA(Cys) + 4 His-tRNA(His) + 7 Tyr-tRNA(Tyr) + 22 Ala-tRNA(Ala) + 10 Asn-tRNA(Asn) + 10 Gln-tRNA(Gln) + 14 Gly-tRNA(Gly) + 19 Lys-tRNA(Lys) + 22 Phe-tRNA(Phe) + 8 Pro-tRNA(Pro) + 30 Ser-tRNA(Ser) + 17 Thr-tRNA(Thr) + 9 Asp-tRNA(Asp) + 2 s_0428 + 14 s_0748 → 1066 H+ + 533 ADP + 1066 phosphate + 533 GDP + 22 tRNA(Val), cytoplasmic + 16 tRNA(Ile), cytoplasmic + 35 tRNA(Leu), cytoplasmic + tRNA(Trp), cytoplasmic + 2 tRNA(Met), cytoplasmic + 2 tRNA(Cys), cytoplasmic + 4 tRNA(His), cytoplasmic + 7 tRNA(Tyr), cytoplasmic + 22 tRNA(Ala), cytoplasmic + 10 tRNA(Asn), cytoplasmic + 10 tRNA(Gln), cytoplasmic + 14 tRNA(Gly), cytoplasmic + 19 tRNA(Lys), cytoplasmic + 22 tRNA(Phe), cytoplasmic + 8 tRNA(Pro), cytoplasmic + 30 tRNA(Ser), cytoplasmic + 17 tRNA(Thr), cytoplasmic + 9 tRNA(Asp), cytoplasmic + 2 s_1583 + 14 s_1591 + KLMA 20382 peptide  (cytoplasm)

16685. r_KLMA_20391_peptide_translation
   285 ATP + 570 H2O + 285 GTP + 10 Val-tRNA(Val) + 3 Ile-tRNA(Ile) + 13 Leu-tRNA(Leu) + Trp-tRNA(Trp) + 5 Met-tRNA(Met) + 2 Cys-tRNA(Cys) + 6 His-tRNA(His) + 2 Tyr-tRNA(Tyr) + 9 Ala-tRNA(Ala) + 6 Asn-tRNA(Asn) + 5 Gln-tRNA(Gln) + 6 Gly-tRNA(Gly) + 29 Lys-tRNA(Lys) + 3 Phe-tRNA(Phe) + 4 Pro-tRNA(Pro) + 10 Ser-tRNA(Ser) + 12 Thr-tRNA(Thr) + 6 Asp-tRNA(Asp) + 4 s_0428 + 6 s_0748 → 570 H+ + 285 ADP + 570 phosphate + 285 GDP + 10 tRNA(Val), cytoplasmic + 3 tRNA(Ile), cytoplasmic + 13 tRNA(Leu), cytoplasmic + tRNA(Trp), cytoplasmic + 5 tRNA(Met), cytoplasmic + 2 tRNA(Cys), cytoplasmic + 6 tRNA(His), cytoplasmic + 2 tRNA(Tyr), cytoplasmic + 9 tRNA(Ala), cytoplasmic + 6 tRNA(Asn), cytoplasmic + 5 tRNA(Gln), cytoplasmic + 6 tRNA(Gly), cytoplasmic + 29 tRNA(Lys), cytoplasmic + 3 tRNA(Phe), cytoplasmic + 4 tRNA(Pro), cytoplasmic + 10 tRNA(Ser), cytoplasmic + 12 tRNA(Thr), cytoplasmic + 6 tRNA(Asp), cytoplasmic + 4 s_1583 + 6 s_1591 + KLMA 20391 peptide  (cytoplasm)

16686. r_KLMA_20419_peptide_translation
   1211 ATP + 2422 H2O + 1211 GTP + 35 Val-tRNA(Val) + 34 Ile-tRNA(Ile) + 52 Leu-tRNA(Leu) + 2 Trp-tRNA(Trp) + 16 Met-tRNA(Met) + 13 Cys-tRNA(Cys) + 7 His-tRNA(His) + 19 Tyr-tRNA(Tyr) + 30 Ala-tRNA(Ala) + 42 Asn-tRNA(Asn) + 44 Gln-tRNA(Gln) + 14 Gly-tRNA(Gly) + 33 Lys-tRNA(Lys) + 15 Phe-tRNA(Phe) + 52 Pro-tRNA(Pro) + 49 Ser-tRNA(Ser) + 23 Thr-tRNA(Thr) + 41 Asp-tRNA(Asp) + 31 s_0428 + 53 s_0748 → 2422 H+ + 1211 ADP + 2422 phosphate + 1211 GDP + 35 tRNA(Val), cytoplasmic + 34 tRNA(Ile), cytoplasmic + 52 tRNA(Leu), cytoplasmic + 2 tRNA(Trp), cytoplasmic + 16 tRNA(Met), cytoplasmic + 13 tRNA(Cys), cytoplasmic + 7 tRNA(His), cytoplasmic + 19 tRNA(Tyr), cytoplasmic + 30 tRNA(Ala), cytoplasmic + 42 tRNA(Asn), cytoplasmic + 44 tRNA(Gln), cytoplasmic + 14 tRNA(Gly), cytoplasmic + 33 tRNA(Lys), cytoplasmic + 15 tRNA(Phe), cytoplasmic + 52 tRNA(Pro), cytoplasmic + 49 tRNA(Ser), cytoplasmic + 23 tRNA(Thr), cytoplasmic + 41 tRNA(Asp), cytoplasmic + 31 s_1583 + 53 s_1591 + KLMA 20419 peptide  (cytoplasm)

16687. r_KLMA_20450_peptide_translation
   1167 ATP + 2334 H2O + 1167 GTP + 25 Val-tRNA(Val) + 38 Ile-tRNA(Ile) + 63 Leu-tRNA(Leu) + 3 Trp-tRNA(Trp) + 10 Met-tRNA(Met) + 3 Cys-tRNA(Cys) + 8 His-tRNA(His) + 11 Tyr-tRNA(Tyr) + 35 Ala-tRNA(Ala) + 45 Asn-tRNA(Asn) + 31 Gln-tRNA(Gln) + 20 Gly-tRNA(Gly) + 35 Lys-tRNA(Lys) + 23 Phe-tRNA(Phe) + 31 Pro-tRNA(Pro) + 59 Ser-tRNA(Ser) + 36 Thr-tRNA(Thr) + 38 Asp-tRNA(Asp) + 27 s_0428 + 42 s_0748 → 2334 H+ + 1167 ADP + 2334 phosphate + 1167 GDP + 25 tRNA(Val), cytoplasmic + 38 tRNA(Ile), cytoplasmic + 63 tRNA(Leu), cytoplasmic + 3 tRNA(Trp), cytoplasmic + 10 tRNA(Met), cytoplasmic + 3 tRNA(Cys), cytoplasmic + 8 tRNA(His), cytoplasmic + 11 tRNA(Tyr), cytoplasmic + 35 tRNA(Ala), cytoplasmic + 45 tRNA(Asn), cytoplasmic + 31 tRNA(Gln), cytoplasmic + 20 tRNA(Gly), cytoplasmic + 35 tRNA(Lys), cytoplasmic + 23 tRNA(Phe), cytoplasmic + 31 tRNA(Pro), cytoplasmic + 59 tRNA(Ser), cytoplasmic + 36 tRNA(Thr), cytoplasmic + 38 tRNA(Asp), cytoplasmic + 27 s_1583 + 42 s_1591 + KLMA 20450 peptide  (cytoplasm)

16688. r_KLMA_20497_peptide_translation
   787 ATP + 1574 H2O + 787 GTP + 30 Val-tRNA(Val) + 34 Ile-tRNA(Ile) + 61 Leu-tRNA(Leu) + 9 Trp-tRNA(Trp) + 12 Met-tRNA(Met) + 6 Cys-tRNA(Cys) + 5 His-tRNA(His) + 24 Tyr-tRNA(Tyr) + 21 Ala-tRNA(Ala) + 13 Asn-tRNA(Asn) + 12 Gln-tRNA(Gln) + 19 Gly-tRNA(Gly) + 11 Lys-tRNA(Lys) + 35 Phe-tRNA(Phe) + 22 Pro-tRNA(Pro) + 37 Ser-tRNA(Ser) + 16 Thr-tRNA(Thr) + 6 Asp-tRNA(Asp) + 10 s_0428 + 10 s_0748 → 1574 H+ + 787 ADP + 1574 phosphate + 787 GDP + 30 tRNA(Val), cytoplasmic + 34 tRNA(Ile), cytoplasmic + 61 tRNA(Leu), cytoplasmic + 9 tRNA(Trp), cytoplasmic + 12 tRNA(Met), cytoplasmic + 6 tRNA(Cys), cytoplasmic + 5 tRNA(His), cytoplasmic + 24 tRNA(Tyr), cytoplasmic + 21 tRNA(Ala), cytoplasmic + 13 tRNA(Asn), cytoplasmic + 12 tRNA(Gln), cytoplasmic + 19 tRNA(Gly), cytoplasmic + 11 tRNA(Lys), cytoplasmic + 35 tRNA(Phe), cytoplasmic + 22 tRNA(Pro), cytoplasmic + 37 tRNA(Ser), cytoplasmic + 16 tRNA(Thr), cytoplasmic + 6 tRNA(Asp), cytoplasmic + 10 s_1583 + 10 s_1591 + KLMA 20497 peptide  (cytoplasm)

16689. r_KLMA_20498_peptide_translation
   1523 ATP + 3046 H2O + 1523 GTP + 52 Val-tRNA(Val) + 41 Ile-tRNA(Ile) + 77 Leu-tRNA(Leu) + 6 Trp-tRNA(Trp) + 14 Met-tRNA(Met) + 12 Cys-tRNA(Cys) + 14 His-tRNA(His) + 27 Tyr-tRNA(Tyr) + 60 Ala-tRNA(Ala) + 41 Asn-tRNA(Asn) + 35 Gln-tRNA(Gln) + 35 Gly-tRNA(Gly) + 37 Lys-tRNA(Lys) + 40 Phe-tRNA(Phe) + 40 Pro-tRNA(Pro) + 65 Ser-tRNA(Ser) + 48 Thr-tRNA(Thr) + 46 Asp-tRNA(Asp) + 30 s_0428 + 41 s_0748 → 3046 H+ + 1523 ADP + 3046 phosphate + 1523 GDP + 52 tRNA(Val), cytoplasmic + 41 tRNA(Ile), cytoplasmic + 77 tRNA(Leu), cytoplasmic + 6 tRNA(Trp), cytoplasmic + 14 tRNA(Met), cytoplasmic + 12 tRNA(Cys), cytoplasmic + 14 tRNA(His), cytoplasmic + 27 tRNA(Tyr), cytoplasmic + 60 tRNA(Ala), cytoplasmic + 41 tRNA(Asn), cytoplasmic + 35 tRNA(Gln), cytoplasmic + 35 tRNA(Gly), cytoplasmic + 37 tRNA(Lys), cytoplasmic + 40 tRNA(Phe), cytoplasmic + 40 tRNA(Pro), cytoplasmic + 65 tRNA(Ser), cytoplasmic + 48 tRNA(Thr), cytoplasmic + 46 tRNA(Asp), cytoplasmic + 30 s_1583 + 41 s_1591 + KLMA 20498 peptide  (cytoplasm)

16690. r_KLMA_20518_peptide_translation
   923 ATP + 1846 H2O + 923 GTP + 16 Val-tRNA(Val) + 28 Ile-tRNA(Ile) + 46 Leu-tRNA(Leu) + 16 Trp-tRNA(Trp) + 11 Met-tRNA(Met) + 5 Cys-tRNA(Cys) + 17 His-tRNA(His) + 28 Tyr-tRNA(Tyr) + 21 Ala-tRNA(Ala) + 26 Asn-tRNA(Asn) + 10 Gln-tRNA(Gln) + 28 Gly-tRNA(Gly) + 23 Lys-tRNA(Lys) + 27 Phe-tRNA(Phe) + 20 Pro-tRNA(Pro) + 33 Ser-tRNA(Ser) + 28 Thr-tRNA(Thr) + 33 Asp-tRNA(Asp) + 22 s_0428 + 23 s_0748 → 1846 H+ + 923 ADP + 1846 phosphate + 923 GDP + 16 tRNA(Val), cytoplasmic + 28 tRNA(Ile), cytoplasmic + 46 tRNA(Leu), cytoplasmic + 16 tRNA(Trp), cytoplasmic + 11 tRNA(Met), cytoplasmic + 5 tRNA(Cys), cytoplasmic + 17 tRNA(His), cytoplasmic + 28 tRNA(Tyr), cytoplasmic + 21 tRNA(Ala), cytoplasmic + 26 tRNA(Asn), cytoplasmic + 10 tRNA(Gln), cytoplasmic + 28 tRNA(Gly), cytoplasmic + 23 tRNA(Lys), cytoplasmic + 27 tRNA(Phe), cytoplasmic + 20 tRNA(Pro), cytoplasmic + 33 tRNA(Ser), cytoplasmic + 28 tRNA(Thr), cytoplasmic + 33 tRNA(Asp), cytoplasmic + 22 s_1583 + 23 s_1591 + KLMA 20518 peptide  (cytoplasm)

16691. r_KLMA_20562_peptide_translation
   493 ATP + 986 H2O + 493 GTP + 14 Val-tRNA(Val) + 19 Ile-tRNA(Ile) + 17 Leu-tRNA(Leu) + Trp-tRNA(Trp) + 8 Met-tRNA(Met) + 3 Cys-tRNA(Cys) + 7 His-tRNA(His) + 10 Tyr-tRNA(Tyr) + 12 Ala-tRNA(Ala) + 16 Asn-tRNA(Asn) + 13 Gln-tRNA(Gln) + 11 Gly-tRNA(Gly) + 10 Lys-tRNA(Lys) + 11 Phe-tRNA(Phe) + 13 Pro-tRNA(Pro) + 24 Ser-tRNA(Ser) + 19 Thr-tRNA(Thr) + 12 Asp-tRNA(Asp) + 11 s_0428 + 15 s_0748 → 986 H+ + 493 ADP + 986 phosphate + 493 GDP + 14 tRNA(Val), cytoplasmic + 19 tRNA(Ile), cytoplasmic + 17 tRNA(Leu), cytoplasmic + tRNA(Trp), cytoplasmic + 8 tRNA(Met), cytoplasmic + 3 tRNA(Cys), cytoplasmic + 7 tRNA(His), cytoplasmic + 10 tRNA(Tyr), cytoplasmic + 12 tRNA(Ala), cytoplasmic + 16 tRNA(Asn), cytoplasmic + 13 tRNA(Gln), cytoplasmic + 11 tRNA(Gly), cytoplasmic + 10 tRNA(Lys), cytoplasmic + 11 tRNA(Phe), cytoplasmic + 13 tRNA(Pro), cytoplasmic + 24 tRNA(Ser), cytoplasmic + 19 tRNA(Thr), cytoplasmic + 12 tRNA(Asp), cytoplasmic + 11 s_1583 + 15 s_1591 + KLMA 20562 peptide  (cytoplasm)

16692. r_KLMA_20650_peptide_translation
   701 ATP + 1402 H2O + 701 GTP + 18 Val-tRNA(Val) + 22 Ile-tRNA(Ile) + 36 Leu-tRNA(Leu) + 2 Trp-tRNA(Trp) + 15 Met-tRNA(Met) + 7 Cys-tRNA(Cys) + 5 His-tRNA(His) + 7 Tyr-tRNA(Tyr) + 20 Ala-tRNA(Ala) + 16 Asn-tRNA(Asn) + 16 Gln-tRNA(Gln) + 24 Gly-tRNA(Gly) + 26 Lys-tRNA(Lys) + 17 Phe-tRNA(Phe) + 12 Pro-tRNA(Pro) + 27 Ser-tRNA(Ser) + 21 Thr-tRNA(Thr) + 27 Asp-tRNA(Asp) + 8 s_0428 + 24 s_0748 → 1402 H+ + 701 ADP + 1402 phosphate + 701 GDP + 18 tRNA(Val), cytoplasmic + 22 tRNA(Ile), cytoplasmic + 36 tRNA(Leu), cytoplasmic + 2 tRNA(Trp), cytoplasmic + 15 tRNA(Met), cytoplasmic + 7 tRNA(Cys), cytoplasmic + 5 tRNA(His), cytoplasmic + 7 tRNA(Tyr), cytoplasmic + 20 tRNA(Ala), cytoplasmic + 16 tRNA(Asn), cytoplasmic + 16 tRNA(Gln), cytoplasmic + 24 tRNA(Gly), cytoplasmic + 26 tRNA(Lys), cytoplasmic + 17 tRNA(Phe), cytoplasmic + 12 tRNA(Pro), cytoplasmic + 27 tRNA(Ser), cytoplasmic + 21 tRNA(Thr), cytoplasmic + 27 tRNA(Asp), cytoplasmic + 8 s_1583 + 24 s_1591 + KLMA 20650 peptide  (cytoplasm)

16693. r_KLMA_20651_peptide_translation
   627 ATP + 1254 H2O + 627 GTP + 30 Val-tRNA(Val) + 9 Ile-tRNA(Ile) + 17 Leu-tRNA(Leu) + 3 Trp-tRNA(Trp) + 4 Met-tRNA(Met) + His-tRNA(His) + Tyr-tRNA(Tyr) + 13 Ala-tRNA(Ala) + 20 Asn-tRNA(Asn) + 15 Gln-tRNA(Gln) + 4 Gly-tRNA(Gly) + 37 Lys-tRNA(Lys) + 7 Phe-tRNA(Phe) + 12 Pro-tRNA(Pro) + 26 Ser-tRNA(Ser) + 24 Thr-tRNA(Thr) + 13 Asp-tRNA(Asp) + 7 s_0428 + 70 s_0748 → 1254 H+ + 627 ADP + 1254 phosphate + 627 GDP + 30 tRNA(Val), cytoplasmic + 9 tRNA(Ile), cytoplasmic + 17 tRNA(Leu), cytoplasmic + 3 tRNA(Trp), cytoplasmic + 4 tRNA(Met), cytoplasmic + tRNA(His), cytoplasmic + tRNA(Tyr), cytoplasmic + 13 tRNA(Ala), cytoplasmic + 20 tRNA(Asn), cytoplasmic + 15 tRNA(Gln), cytoplasmic + 4 tRNA(Gly), cytoplasmic + 37 tRNA(Lys), cytoplasmic + 7 tRNA(Phe), cytoplasmic + 12 tRNA(Pro), cytoplasmic + 26 tRNA(Ser), cytoplasmic + 24 tRNA(Thr), cytoplasmic + 13 tRNA(Asp), cytoplasmic + 7 s_1583 + 70 s_1591 + KLMA 20651 peptide  (cytoplasm)